One subsystem of AGORA2 Bifidobacterium longum longum ATCC 55813, a genome-scale metabolic model of Bifidobacterium longum longum ATCC 55813, version 2.01: 4 reactions and 5 genes.

1. Formate Dehydrogenase, EC 1.2.1.2
   Formate + Nicotinamide adenine dinucleotide => Carbon dioxide + Nicotinamide adenine dinucleotide - reduced  (cytosol)
   Genes: 548480.3.peg.1267

2. Glyoxylate Oxidase
   glyoxylate + Water + Nicotinamide adenine dinucleotide => 2 proton + Nicotinamide adenine dinucleotide - reduced + oxalate(2-)  (cytosol)
   Genes: 548480.3.peg.202

3. lacaldehyde reductase (S-propane-1,2-diol forming), EC 1.1.1.77
   proton + (S)-lactaldehyde + Nicotinamide adenine dinucleotide - reduced <=> (S)-propane-1,2-diol + Nicotinamide adenine dinucleotide  (cytosol)
   Genes: 548480.3.peg.681

4. Phosphoglycolate Phosphatase, EC 3.1.3.18
   2-phosphonatoglycolate(3-) + Water => glycolate + hydrogenphosphate  (cytosol)
   Genes: 548480.3.peg.1180 or 548480.3.peg.788

Subsystem: Glyoxylate and dicarboxylate metabolism